One subsystem of output_orthofinder_from_IAI1 (PaulineGHG/aucomana), a genome-scale metabolic model of an organism or community that the file does not name: 4 reactions and 5 genes.

- L-homoserine + ATP => H+ + O-phospho-L-homoserine + ADP in the cytosol. homoserine kinase, encoded by SF0003.
- L-cysteine + O-phospho-L-homoserine => L-cystathionine + phosphate in the cytosol. cystathionine gamma-synthase, PLP-dependent, encoded by SF4017.
- L-cystathionine => 2-aminoprop-2-enoate + L-homocysteine in the cytosol. cystathionine beta-lyase, PLP-dependent, encoded by (SF3053) or (SF1647).
- 5-methyltetrahydropteroyl tri-L-glutamate + L-homocysteine => tetrahydropteroyl tri-L-glutamate + L-methionine in the cytosol. 5-methyltetrahydropteroyltriglutamate- homocysteine S-methyltransferase, encoded by SF3907.

Subsystem: L-methionine biosynthesis II (plants)